One subsystem of SRR9205879.asm1 (Gibbons-Lab/2021_microbiome_course_data), a genome-scale metabolic model of an organism or community that the file does not name: 10 reactions and 5 genes.
The model file names no subsystems; reactions are grouped by the subsystem or pathway that their identifiers have in BiGG, VMH, KEGG or MetaCyc, so a group may be only a fragment of its pathway.

reaction | equation | compartment | EC | gene rule | PMID
3-Methyl-2-oxopentanoate:lipoamide oxidoreductase(decarboxylating and acceptor-2-methylpropanoylating) | (S)-3-Methyl-2-oxopentanoate + H+ + Lipoamide → S-(2-Methylbutanoyl)-dihydrolipoamide + CO2 | cytosol | 1.2.4.4 | k141_12_69 | -
S-2-methylbutanoyl-CoA enzyme N6-dihydrolipoyllysine | S-(2-Methylbutanoyl)-dihydrolipoamide + Coenzyme A ⇌ 2-Methylbutanoyl-CoA + Dihydrolipoamide | cytosol | - | k141_12_68 | -
2-methylpropanoyl-CoA enzyme N6-dihydrolipoyllysine | Dihydrolipoamide + Isobutyryl-CoA ⇌ S-(2-Methylpropanoyl)-dihydrolipoamide + Coenzyme A + H+ | cytosol | - | k141_12_68 | -
Alkaline phosphatase | Dihydroxyacetone phosphate + H2O → Dihydroxyacetone + Phosphate | cytosol | - | k141_49_416 | -
BKDA2 | 3-Methyl-2-oxobutanoate + Lipoamide → S-(2-Methylpropanoyl)-dihydrolipoamide + CO2 | cytosol | - | k141_12_69 | -
Glycerophosphodiester phosphodiesterase (Glycerophosphocholine) | Sn-Glycero-3-phosphocholine + H2O → Choline + Glycerol 3-phosphate + H+ | extracellular space | - | k141_13_32 | -
Glycerophosphodiester phosphodiesterase (Glycerophosphoethanolamine) | Glycerophosphoglycerol + H2O → Glycerol 3-phosphate + Glycerol + H+ | extracellular space | - | k141_13_32 | -
Glycerophosphodiester phosphodiesterase (Glycerophosphoserine) | Glycerophosphoserine + H2O → Glycerol 3-phosphate + H+ + L-Serine | extracellular space | - | k141_13_32 | -
Glycerophosphodiester phosphodiesterase (Glycerophosphoglycerol) | Glycerophosphoglycerol [extracellular space] + H2O [cytosol] → Glycerol 3-phosphate [cytosol] + Glycerol [cytosol] + H+ [cytosol] | several | - | k141_13_32 | -
NAD diphosphatase, peroxisomal | H2O + Nicotinamide adenine dinucleotide ⇌ AMP + NMN + 2 H+ | cytosol | - | k141_46_134 | -

Subsystem: Lipid Metabolism